Cardiolipin Biosynthesis CL(22:5(7Z,10Z,13Z,16Z,19Z)/16:0/18:2(9Z,12Z)/14:0) (SMP0313611)

Organism: Mus musculus
Category: Metabolite Pathway / Metabolic

Summary
Cardiolipin (CL) is an important component of the inner mitochondrial membrane where it constitutes about 20% of the total lipid composition. It is essential for the optimal function of numerous enzymes that are involved in mitochondrial energy metabolism (Wikipedia). Cardiolipin biosynthesis occurs mainly in the mitochondria, but there also exists an alternative synthesis route for CDP-diacylglycerol that takes place in the endoplasmic reticulum. This second route may supplement this pathway. All membrane-localized enzymes are coloured dark green in the image. First, dihydroxyacetone phosphate (or glycerone phosphate) from glycolysis is used by the cytosolic enzyme glycerol-3-phosphate dehydrogenase [NAD(+)] to synthesize sn-glycerol 3-phosphate. Second, the mitochondrial outer membrane enzyme glycerol-3-phosphate acyltransferase esterifies an acyl-group to the sn-1 position of sn-glycerol 3-phosphate to form 1-acyl-sn-glycerol 3-phosphate (lysophosphatidic acid or LPA). Third, the enzyme 1-acyl-sn-glycerol-3-phosphate acyltransferase converts LPA into phosphatidic acid (PA or 1,2-diacyl-sn-glycerol 3-phosphate) by esterifying an acyl-group to the sn-2 position of the glycerol backbone. PA is then transferred to the inner mitochondrial membrane to continue cardiolipin synthesis. Fourth, magnesium-dependent phosphatidate cytidylyltransferase catalyzes the conversion of PA into CDP-diacylglycerol. Fifth, CDP-diacylglycerol--glycerol-3-phosphate 3-phosphatidyltransferase synthesizes phosphatidylglycerophosphate (PGP). Sixth, phosphatidylglycerophosphatase and protein-tyrosine phosphatase dephosphorylates PGP to form phosphatidylglycerol (PG). Last, cardiolipin synthase catalyzes the synthesis of cardiolipin by transferring a phosphatidyl group from a second CDP-diacylglycerol to PG. It requires a divalent metal cation cofactor.

References
PMID 3027100, PMID 3755721, PMID 3015943, PMID 1721057, PMID 16682971, PMID 16141072